One subsystem of ecoli_cf_base (nlarusstone/cf_fba), a genome-scale metabolic model of Escherichia coli str. K-12 substr. MG1655: 9 reactions and 12 genes.
The model file names no subsystems; reactions are grouped by the subsystem or pathway that their identifiers have in BiGG, VMH, KEGG or MetaCyc, so a group may be only a fragment of its pathway.

- L-Alanine <-> D-Alanine in the cytoplasm. alanine racemase (EC 5.1.1.1), encoded by dadX or alr.
- D-Alanine + FAD + H2O -> FADH2 + Ammonium + Pyruvate in the cytoplasm. D-Amino acid dehydrogenase (EC 1.4.99.1), encoded by dadA.
- 2-Oxoglutarate + L-Alanine <-> L-Glutamate + Pyruvate in the cytoplasm. L-alanine transaminase (EC 2.6.1.2), encoded by alaA or alaC.
- 2-Oxoglutarate + L-Aspartate <-> L-Glutamate + Oxaloacetate in the cytoplasm. aspartate transaminase (EC 2.6.1.1), encoded by aspC.
- L-Asparagine + H2O -> L-Aspartate + Ammonium in the periplasm. L-asparaginase (EC 3.5.1.1, 3.5.1.38, 3.5.5.4), encoded by ansB.
- L-Asparagine + H2O -> L-Aspartate + Ammonium in the cytoplasm. L-asparaginase (EC 3.5.1.1, 3.5.1.38, 3.5.5.4), encoded by ansA or iaaA.
- L-Aspartate + ATP + L-Glutamine + H2O -> AMP + L-Asparagine + L-Glutamate + H+ + Diphosphate in the cytoplasm. asparagine synthase (glutamine-hydrolysing) (EC 6.3.5.4), encoded by asnB.
- L-Aspartate + ATP + Ammonium -> AMP + L-Asparagine + H+ + Diphosphate in the cytoplasm. asparagine synthetase (EC 6.3.1.1, 6.3.5.4), encoded by asnA.
- L-Aspartate -> Fumarate + Ammonium in the cytoplasm. L-aspartase (EC 4.3.1.1), encoded by aspA.

Genes: dadX, alr, alaA, alaC, ansA, iaaA, ansB, asnB, asnA, aspA, aspC, dadA

Subsystem: Alanine and Aspartate Metabolism